AGORA2 Enterococcus faecalis B1505, a genome-scale metabolic model of Enterococcus faecalis B1505: subsystems with one or two reactions

Benzoate degradation
- 2-Hydroxymuconate <-> 4-Oxalocrotonate in the cytosol. 4-oxalocrotonate tautomerase (EC 5.3.2.6), encoded by S95_RS17115.
- 2-Carboxy-2,5-dihydro-5-oxofuran-2-acetate + H+ -> 5-Oxo-4,5-dihydrofuran-2-acetate + CO2 in the cytosol. 4-carboxymuconolactone decarboxylase (EC 4.1.1.44), encoded by S95_RS17750.

Vitamin B6 metabolism
- H2O + O-Phospho-4-hydroxy-L-threonine -> 4-Hydroxy-L-threonine + phosphate in the cytosol. 4-Hydroxy-L-threonine synthase (EC 4.2.3.1), encoded by S95_RS15230.
- ATP + Pyridoxal -> ADP + H+ + Pyridoxal 5-phosphate in the cytosol. Pyridoxal Kinase (EC 2.7.1.35), no gene assigned.

Aminobenzoate degradation
- 4-nitrophenyl phosphate(2-) + H2O -> H+ + phosphate + 4-Hydroxynitrobenzene, p-Nitrophenol in the cytosol. 4-Nitrophenyl phosphate phosphohydrolase (EC 3.1.3.1, 3.1.3.2, 3.1.3.41), encoded by S95_RS18000.

Ascorbate and aldarate metabolism
- L-ascorbate-6-phosphate + H2O -> 3-keto-L-gulonate-6-phosphate + H+ in the cytosol. L-ascorbate 6-phosphate lactonase (EC 3.1.1.-), encoded by S95_RS09590.

Beta-alanine metabolism
- L-aspartate + H+ -> beta-alanine + CO2 in the cytosol. Aspartate 1-Decarboxylase (EC 4.1.1.11, 4.1.1.15), encoded by 1157343.3.1772.peg.

Biotin metabolism
- Holocarboxylase (biotin covalent bound to Lys residue of apoC) + ATP + Bicarbonate -> ADP + Carboxybiotin-carboxyl-carrier protein + H+ + phosphate in the cytosol. biotin-carboxyl-carrier-protein:carbon-dioxide ligase (ADP-forming), encoded by S95_RS17200 and unknown gene and S95_RS19240 and S95_RS17210.

Nucleotide sugar metabolism
- dTTP + D-Glucose 1-phosphate + H+ -> dTDP-glucose(2-) + Diphosphate in the cytosol. Glucose-1-Phosphate Thymidylyltransferase (EC 2.7.7.24), encoded by S95_RS14400.
- dTDP-glucose(2-) -> dTDP-4-dehydro-6-deoxy-alpha-D-glucose(2-) + H2O in the cytosol. DTDPglucose 4, 6-Dehydratase (EC 4.2.1.46), encoded by S95_RS14305 or S95_RS14390.

Heparan sulfate degradation
- H2O + Lactulose -> D-Fructose + D-Galactose in the cytosol. B-galactosidase (Lactulose), encoded by 1157343.3.1766_15.peg or 1157343.3.2424_12.peg or 1157343.3.773_15.peg.

tRNA Charging
- L-Glutamyl-tRNA(Glu) + H+ + NADPH -> L-Glutamate 1-semialdehyde + NADP+ + tRNA (Glu) in the cytosol. glutamyl-tRNA reductase (EC 1.2.1.70), no gene assigned.
- ATP + L-glutamate + tRNA (Glu) -> AMP + L-Glutamyl-tRNA(Glu) + Diphosphate in the cytosol. Glutamyl-tRNA synthetase (EC 6.1.1.17), encoded by S95_RS04495.

Tetrahydrobiopterin metabolism
- GTP + H2O -> 7,8-dihydroneopterin 3-triphosphate(4-) + Formate + H+ in the cytosol. GTP Cyclohydrolase I (EC 3.5.4.16), encoded by 1157343.3.3001_1.peg.

Miscellaneous
- CO2 + H2O <-> H+ + Bicarbonate in the cytosol. Carboxylic Acid Dissociation (EC 4.2.1.1), no gene assigned.

Selenoamino acid metabolism
- H2O + selenomethionine <-> 2-Oxobutanoate + Methaneselenol + Ammonium in the cytosol. Cystathionine Gamma-Lyase (EC 4.4.1.1), encoded by 1157343.3.280.peg.
- ATP + H2O + Selenide -> AMP + phosphate + Selenophosphate in the cytosol. Selenophosphate Synthase (EC 2.7.9.3), encoded by S95_RS15755.

Biosynthesis of siderophore group nonribosomal peptides
- H2O + Isochorismate -> 2,3-Dihydro-2,3-dihydroxybenzoate + Pyruvate in the cytosol. isochorismatase (EC 3.3.2.1), encoded by S95_RS18565.

Unassigned
- H+ + Oxaloacetate -> CO2 + Pyruvate in the cytosol. Oxaloacetate Decarboxylase (EC 1.1.1.38, 1.1.1.40, 4.1.1.-, 4.1.1.3), encoded by S95_RS04215 or S95_RS04255 or S95_RS04250 or S95_RS04210.
- ATP + D-glycerate -> 3-Phospho-D-glycerate + ADP + H+ in the cytosol. ATP:(R)-Glycerate 3-Phosphotransferase Ec:2.7.1.31, encoded by S95_RS16115.

Oxidative phosphorylation
- H2O + Diphosphate -> H+ + 2 phosphate in the cytosol. Inorganic Diphosphatase (EC 3.6.1.1), encoded by S95_RS11940.

Lipoate metabolism
- ATP + Lipoate <-> lipoyl-AMP(1-) + Diphosphate in the cytosol. RE1944 (EC 2.3.1.65), encoded by S95_RS07235 or S95_RS16550.

Lipopolysaccharide biosynthesis
- dTDP-4-dehydro-6-deoxy-L-mannose(2-) + H+ + NADPH <-> dTDP-L-rhamnose + NADP+ in the cytosol. dTDP-4-dehydrorhamnose reductase, reversible (EC 1.1.1.133), encoded by S95_RS14385.

Others
- H2O + Peptide-L-methionine + Oxidized thioredoxin <-> Peptide-L-methionine (R)-S-oxide + Reduced thioredoxin in the cytosol. Peptide-methionine thioredoxin-disulfide S-oxidoreductase, encoded by S95_RS18895.

Sulfur metabolism
- H+ + NADPH + Oxidized thioredoxin <-> NADP+ + Reduced thioredoxin in the cytosol. Thioredoxin reductase (EC 1.8.1.9), encoded by S95_RS17320 or S95_RS10635.